One subsystem of m9-EX_pyr_e5.0-EX_ura_e6.67Context_Model (extrevaro/e-merlin), a genome-scale metabolic model of Escherichia coli str. K-12 substr. MG1655: 8 reactions and 21 genes.
The model file names no subsystems; reactions are grouped by the subsystem or pathway that their identifiers have in BiGG, VMH, KEGG or MetaCyc, so a group may be only a fragment of its pathway.

1. Acetate kinase, EC 2.7.2.1, 2.7.2.15
   Acetate + ATP C10H12N5O13P3 <-> Acetyl phosphate + ADP C10H12N5O10P2  (cytosol)
   Genes: purT [b1849] or ackA [b2296] or tdcD [b3115]

2. Phosphotransacetylase, EC 2.3.1.8
   Acetyl-CoA + Phosphate <-> Acetyl phosphate + CoA  (cytosol)
   Genes: pta [b2297] or eutD [b2458]

3. Acetyl-CoA synthetase, EC 6.2.1.1
   Acetate + ATP C10H12N5O13P3 + CoA -> Acetyl-CoA + AMP C10H12N5O7P + Diphosphate  (cytosol)
   Genes: acs [b4069]

4. Acetaldehyde dehydrogenase (acetylating), EC 1.2.1.10
   Acetaldehyde + CoA + NAD+ <-> Acetyl-CoA + H+ + NADH  (cytosol)
   Genes: mhpF [b0351] or adhE [b1241]

5. Pyruvate synthase
   CoA + 2 Flavodoxin semi oxidized + Pyruvate <-> Acetyl-CoA + CO2 + 2 Flavodoxin reduced + H+  (cytosol)
   Genes: (fldA [b0684] and ydbK [b1378]) or (ydbK [b1378] and fldB [b2895])

6. Alcohol dehydrogenase (ethanol), EC 1.1.1.1, 1.1.1.71
   Ethanol + NAD+ <-> Acetaldehyde + H+ + NADH  (cytosol)
   Genes: frmA [b0356] or adhE [b1241] or adhP [b1478]

7. D-lactate dehydrogenase, EC 1.1.1.28
   D-Lactate + NAD+ <-> H+ + NADH + Pyruvate  (cytosol)
   Genes: ldhA [b1380] or dld [b2133]

8. Pyruvate formate lyase, EC 2.3.1.54
   CoA + Pyruvate -> Acetyl-CoA + Formate  (cytosol)
   Genes: (pflA [b0902] and pflB [b0903]) or (pflA [b0902] and tdcE [b3114]) or (pflD [b3951] and pflC [b3952]) or (pflA [b0902] and pflB [b0903] and grcA [b2579])

Genes: mhpF, adhE, purT, ackA, tdcD, acs, frmA, adhP, ldhA, dld, pflA, pflB, tdcE, pflD, pflC, grcA, fldA, ydbK, fldB, pta, eutD

Subsystem: Pyruvate metabolism